Organism: Rattus norvegicus
Category: Metabolic

Reactions and transport
1. NADH + Dihydroxyacetone phosphate + Hydrogen Ion => NAD + Glycerol 3-phosphate; catalysed by Glycerol-3-phosphate dehydrogenase [NAD(+)], cytoplasmic (Gpd1l)
2. Eicosanoyl-CoA + Glycerol 3-phosphate => Coenzyme A + LPA(20:0/0:0); catalysed by Glycerol-3-phosphate acyltransferase 2, mitochondrial (Gpat2)
3. Transport: LPA(20:0/0:0) [Mitochondrial Outer Membrane] => LPA(20:0/0:0) [Endoplasmic Reticulum Membrane]
4. LPA(20:0/0:0) + Heneicosanoyl-CoA => Coenzyme A + PA(20:0/21:0); catalysed by 1-acylglycerol-3-phosphate O-acyltransferase 1
5. Water + PA(20:0/21:0) => DG(20:0/21:0/0:0) + Phosphate; catalysed by Lipin 2
6. Isotetradecanoyl-CoA + DG(20:0/21:0/0:0) => Coenzyme A + TG(20:0/21:0/i-14:0); catalysed by Diacylglycerol O-acyltransferase (Dgat1)

Linked pathways
Glycolysis via Dihydroxyacetone phosphate

Proteins
Glycerol-3-phosphate dehydrogenase [NAD(+)] (Gpd1l, D3ZAP9); Glycerol-3-phosphate acyltransferase 2, mitochondrial (Gpat2, D3ZI76); 1-acylglycerol-3-phosphate O-acyltransferase 1; Lipin 2; Diacylglycerol O-acyltransferase 1 (Dgat1, Q9ERM3)

Metabolites
Coenzyme A; DG(20:0/21:0/0:0); Dihydroxyacetone phosphate; Eicosanoyl-CoA; Glycerol 3-phosphate; Heneicosanoyl-CoA; Hydrogen Ion; Isotetradecanoyl-CoA; LPA(20:0/0:0); NAD; NADH; PA(20:0/21:0); Phosphate; TG(20:0/21:0/i-14:0); Water

Summary
A triglyceride (TG, triacylglycerol, TAG, or triacylglyceride) is an ester derived from glycerol and three fatty acids. Triglycerides are the main constituents of body fat in humans and other animals, as well as vegetable fat. They are also present in the blood to enable the bidirectional transference of adipose fat and blood glucose from the liver, and are a major component of human skin oils (Wikipedia). De novo biosynthesis of triglycerides is also known as the phosphatidic acid pathway, and it is mainly associated with the liver and adipose tissue. All membrane-localized enzymes are coloured dark green in the image. First, dihydroxyacetone phosphate (or glycerone phosphate) from glycolysis is used by the cytosolic enzyme glycerol-3-phosphate dehydrogenase [NAD(+)] to synthesize sn-glycerol 3-phosphate. Second, the mitochondrial outer membrane enzyme glycerol-3-phosphate acyltransferase esterifies an acyl-group to the sn-1 position of sn-glycerol 3-phosphate to form 1-acyl-sn-glycerol 3-phosphate (lysophosphatidic acid or LPA). The next three steps are localized to the endoplasmic reticulum membrane. The enzyme 1-acyl-sn-glycerol-3-phosphate acyltransferase converts LPA into phosphatidic acid (1,2-diacyl-sn-glycerol 3-phosphate) by esterifying an acyl-group to the sn-2 position of the glycerol backbone. Next, magnesium-dependent phosphatidate phosphatase catalyzes the conversion of phosphatidic acid into diacylglycerol. Last, the enzyme diacylglycerol O-acyltransferase synthesizes triacylglycerol from diacylglycerol and a fatty acyl-CoA.

Pathway: De Novo Triacylglycerol Biosynthesis TG(20:0/21:0/i-14:0) (SMP0105532, PW106573)